# Metabolic pathways - Hahella sp. KA22 (part 4 of 6)
KEGG pathway hahe01100
Organism: Hahella sp. KA22 (Prokaryotes > Bacteria > other Gammaproteobacteria > Hahella)
Projected from a reference pathway through KEGG orthologs, so not all of it need apply to this organism.
Only part of this genome's gene assignments is listed here.

## Further reactions
  (R)-3-Hydroxybutanoyl-CoA <=> Crotonoyl-CoA. (R)-3-Hydroxybutanoyl-CoA <=> Crotonoyl-CoA + H2O (R03027, EC 4.2.1.55). Catalysed by 3-hydroxybutyryl-CoA dehydratase: ENC22_18375.
  2-Oxoglutarate <=> L-Glutamate. L-Glutamate + NADP+ + H2O <=> 2-Oxoglutarate + Ammonia + NADPH + H+ (R00248, EC 1.4.1.13). Catalysed by glutamate synthase (NADPH) large chain: ENC22_25670; glutamate synthase (NADPH) small chain: ENC22_25665.
  D-Erythrose 4-phosphate + Glycerone phosphate <=> Sedoheptulose 1,7-bisphosphate. Sedoheptulose 1,7-bisphosphate <=> Glycerone phosphate + D-Erythrose 4-phosphate (R01829, EC 4.1.2.13). Catalysed by fructose-bisphosphate aldolase, class II: ENC22_22875.
  5'-Methylthioadenosine <=> S-Methyl-5-thio-D-ribose 1-phosphate. 5'-Methylthioadenosine + Orthophosphate <=> Adenine + S-Methyl-5-thio-D-ribose 1-phosphate (R01402, EC 2.4.2.28). Catalysed by purine-nucleoside/S-methyl-5'-thioadenosine phosphorylase / adenosine deaminase: pgeF.
  S-Methyl-5-thio-D-ribose 1-phosphate <=> S-Methyl-5-thio-D-ribulose 1-phosphate (R04420, EC 5.3.1.23). Catalysed by methylthioribose-1-phosphate isomerase: mtnA (ENC22_19370).
  2,3-Diketo-5-methylthiopentyl-1-phosphate <=> 1,2-Dihydroxy-5-(methylthio)pent-1-en-3-one. 2,3-Diketo-5-methylthiopentyl-1-phosphate + H2O <=> 1,2-Dihydroxy-5-(methylthio)pent-1-en-3-one + Orthophosphate (R07395, EC 3.1.3.77). Catalysed by enolase-phosphatase E1: mtnC (ENC22_21545).
  Uroporphyrinogen III <=> Precorrin 2. 2 S-Adenosyl-L-methionine + Uroporphyrinogen III <=> 2 S-Adenosyl-L-homocysteine + Precorrin 2 (R03194, EC 2.1.1.107). Catalysed by uroporphyrin-III C-methyltransferase / precorrin-2 dehydrogenase / sirohydrochlorin ferrochelatase: cobA (ENC22_11140).
  Precorrin 2 <=> Sirohydrochlorin. Precorrin 2 + NAD+ <=> Sirohydrochlorin + NADH + H+ (R03947, EC 1.3.1.76). Catalysed by uroporphyrin-III C-methyltransferase / precorrin-2 dehydrogenase / sirohydrochlorin ferrochelatase: cobA.
  Cobalt-sirohydrochlorin <=> Cobalt-factor III. Cobalt-sirohydrochlorin + S-Adenosyl-L-methionine <=> Cobalt-factor III + S-Adenosyl-L-homocysteine (R05808, EC 2.1.1.151). Catalysed by precorrin-2/cobalt-factor-2 C20-methyltransferase: cobI (ENC22_28415).
  Cobalt-factor III <=> Cobalt-precorrin 4. S-Adenosyl-L-methionine + Cobalt-factor III + Reduced acceptor <=> S-Adenosyl-L-homocysteine + Cobalt-precorrin 4 + Acceptor (R11580, EC 2.1.1.272). Catalysed by precorrin-3B C17-methyltransferase / cobalt-factor III methyltransferase: cobJ (ENC22_28425).
  Cobalt-precorrin 4 <=> Cobalt-precorrin 5A. Cobalt-precorrin 4 + S-Adenosyl-L-methionine <=> Cobalt-precorrin 5A + S-Adenosyl-L-homocysteine (R05810, EC 2.1.1.271). Catalysed by precorrin-4/cobalt-precorrin-4 C11-methyltransferase: cobM (ENC22_28430).
  Cobalt-dihydro-precorrin 6 <=> Cobalt-precorrin 7. Cobalt-dihydro-precorrin 6 + S-Adenosyl-L-methionine <=> Cobalt-precorrin 7 + S-Adenosyl-L-homocysteine + CO2 (R07774, EC 2.1.1.196). Catalysed by precorrin-6B C5,15-methyltransferase / cobalt-precorrin-6B C5,C15-methyltransferase: cbiE (ENC22_28410).
  Cobalt-precorrin 7 <=> Cobalt-precorrin 8. Cobalt-precorrin 7 + S-Adenosyl-L-methionine <=> Cobalt-precorrin 8 + S-Adenosyl-L-homocysteine (R07775, EC 2.1.1.289). Catalysed by precorrin-6B C5,15-methyltransferase / cobalt-precorrin-6B C5,C15-methyltransferase: cbiE.
  Glutaryl-CoA <=> Crotonoyl-CoA. Glutaryl-CoA + Electron-transferring flavoprotein <=> Crotonoyl-CoA + Reduced electron-transferring flavoprotein + CO2 (R02488, EC 1.3.8.6). Catalysed by glutaryl-CoA dehydrogenase: ENC22_26400.
  Chorismate <=> Isochorismate (R01717, EC 5.4.4.2). Catalysed by isochorismate synthase: dhbC (ENC22_28725).
  L-Lysine <=> D-Lysine (R00460, EC 5.1.1.10). Catalysed by amino-acid racemase: ENC22_01820.
  L-2-Aminoadipate 6-semialdehyde <=> L-2-Aminoadipate (R13037). Catalysed by L-aminoadipate-semialdehyde dehydrogenase: ENC22_23080.
  Precorrin 2 <=> Precorrin 3A. S-Adenosyl-L-methionine + Precorrin 2 <=> S-Adenosyl-L-homocysteine + Precorrin 3A + H+ (R03948, EC 2.1.1.130). Catalysed by precorrin-2/cobalt-factor-2 C20-methyltransferase: cobI.
  Precorrin 3B <=> Precorrin 4. S-Adenosyl-L-methionine + Precorrin 3B <=> S-Adenosyl-L-homocysteine + Precorrin 4 (R05180, EC 2.1.1.131). Catalysed by precorrin-3B C17-methyltransferase / cobalt-factor III methyltransferase: cobJ.
  Precorrin 4 <=> Precorrin 5. S-Adenosyl-L-methionine + Precorrin 4 <=> S-Adenosyl-L-homocysteine + Precorrin 5 (R05181, EC 2.1.1.133). Catalysed by precorrin-4/cobalt-precorrin-4 C11-methyltransferase: cobM.
  Precorrin 6Y <=> Precorrin 8X. 2 S-Adenosyl-L-methionine + Precorrin 6Y <=> 2 S-Adenosyl-L-homocysteine + Precorrin 8X + CO2 (R05149, EC 2.1.1.132). Catalysed by precorrin-6B C5,15-methyltransferase / cobalt-precorrin-6B C5,C15-methyltransferase: cbiE.
  Hydrogenobyrinate a,c diamide <=> Cob(II)yrinate a,c diamide. Hydrogenobyrinate a,c diamide + Cobalt ion + ATP + H2O <=> Cob(II)yrinate a,c diamide + Orthophosphate + ADP + H+ (R05227, EC 6.6.1.2). Catalysed by cobaltochelatase CobN: cobN (ENC22_28535).
  D-Glycerate <=> 2-Phospho-D-glycerate. D-Glycerate + ATP <=> 2-Phospho-D-glycerate + ADP (R08572, EC 2.7.1.165). Catalysed by glycerate 2-kinase: ENC22_24265.
  UDP-3-O-(3-hydroxytetradecanoyl)-D-glucosamine <=> UDP-2,3-bis(3-hydroxytetradecanoyl)glucosamine. UDP-3-O-(3-hydroxytetradecanoyl)-D-glucosamine + (3R)-3-Hydroxytetradecanoyl-[acyl-carrier protein] <=> UDP-2,3-bis(3-hydroxytetradecanoyl)glucosamine + Acyl-carrier protein (R04550, EC 2.3.1.191). Catalysed by UDP-3-O-[3-hydroxymyristoyl] glucosamine N-acyltransferase: lpxD (ENC22_06845).
  UDP-2,3-bis(3-hydroxytetradecanoyl)glucosamine + Lipid X <=> Lipid A disaccharide. UDP-2,3-bis(3-hydroxytetradecanoyl)glucosamine + Lipid X <=> UDP + Lipid A disaccharide (R04606, EC 2.4.1.182). Catalysed by lipid-A-disaccharide synthase: ENC22_06860.
  5-Aminolevulinate <=> Porphobilinogen. 2 5-Aminolevulinate <=> Porphobilinogen + 2 H2O (R00036, EC 4.2.1.24). Catalysed by porphobilinogen synthase: hemB (ENC22_02625), hemB (ENC22_04170).
  Uroporphyrinogen III <=> Coproporphyrinogen III. Uroporphyrinogen III <=> Coproporphyrinogen III + 4 CO2 (R03197, EC 4.1.1.37). Catalysed by uroporphyrinogen decarboxylase: ENC22_25660.
  Coproporphyrinogen III <=> Protoporphyrinogen IX. Coproporphyrinogen III + 2 S-Adenosyl-L-methionine <=> Protoporphyrinogen IX + 2 CO2 + 2 L-Methionine + 2 5'-Deoxyadenosine (R06895, EC 1.3.98.3). Catalysed by oxygen-independent coproporphyrinogen III oxidase: hemN (ENC22_10325).
  Protoporphyrinogen IX <=> Protoporphyrin. Protoporphyrinogen IX + 3 Acceptor <=> Protoporphyrin + 3 Reduced acceptor (R12605, EC 1.3.99.-). Catalysed by protoporphyrinogen IX oxidase: hemJ (ENC22_27020).
  Pyrrolyl-2-carboxyl-S-[acyl-carrier protein] <=> 4-Hydroxy-2,2'-bipyrrole-5-methanol. Pyrrolyl-2-carboxyl-S-[acyl-carrier protein] + Malonyl-CoA + L-Serine <=> 4-Hydroxy-2,2'-bipyrrole-5-methanol + CoA + Acyl-carrier protein + 2 CO2 + H2O (R11667). Catalysed by 4-hydroxy-2,2'-bipyrrole-5-methanol synthase: ENC22_25980.
  4-Hydroxy-2,2'-bipyrrole-5-carbaldehyde <=> 4-Methoxy-2,2'-bipyrrole-5-carbaldehyde. 4-Hydroxy-2,2'-bipyrrole-5-carbaldehyde + S-Adenosyl-L-methionine <=> 4-Methoxy-2,2'-bipyrrole-5-carbaldehyde + S-Adenosyl-L-homocysteine (R11670, EC 2.1.1.-). Catalysed by 4-hydroxy-2,2'-bipyrrole-5-carbaldehyde O-methyltransferase: ENC22_25970.
  (S)-3-Acetyloctanal <=> 2-Methyl-3-n-amyl-dihydropyrrole. (S)-3-Acetyloctanal + Amino acid <=> 2-Methyl-3-n-amyl-dihydropyrrole + 2-Oxo acid (R11672, EC 2.6.1.-). Catalysed by 3-acetyloctanal aminotransferase: ENC22_25965.
  Uridine <=> alpha-D-Ribose 1-phosphate. Uridine + Orthophosphate <=> Uracil + alpha-D-Ribose 1-phosphate (R01876, EC 2.4.2.2). Catalysed by purine/pyrimidine-nucleoside phosphorylase: ENC22_07655.
  GTP <=> 2,5-Diamino-6-(5-phospho-D-ribosylamino)pyrimidin-4(3H)-one. GTP + 4 H2O <=> Formate + 2,5-Diamino-6-(5-phospho-D-ribosylamino)pyrimidin-4(3H)-one + 2 Orthophosphate (R00425, EC 3.5.4.25). Catalysed by GTP cyclohydrolase II: ribA (ENC22_04635); 3,4-dihydroxy 2-butanone 4-phosphate synthase / GTP cyclohydrolase II: ribB (ENC22_25620).
  2,5-Diamino-6-(5-phospho-D-ribosylamino)pyrimidin-4(3H)-one <=> 5-Amino-6-(5'-phosphoribosylamino)uracil. 2,5-Diamino-6-(5-phospho-D-ribosylamino)pyrimidin-4(3H)-one + H2O <=> 5-Amino-6-(5'-phosphoribosylamino)uracil + Ammonia (R03459, EC 3.5.4.26). Catalysed by diaminohydroxyphosphoribosylaminopyrimidine deaminase / 5-amino-6-(5-phosphoribosylamino)uracil reductase: ribD (ENC22_25630).
  5-Amino-6-(5'-phosphoribosylamino)uracil <=> 5-Amino-6-(5'-phospho-D-ribitylamino)uracil. 5-Amino-6-(5'-phospho-D-ribitylamino)uracil + NADP+ <=> 5-Amino-6-(5'-phosphoribosylamino)uracil + NADPH + H+ (R03458, EC 1.1.1.193). Catalysed by diaminohydroxyphosphoribosylaminopyrimidine deaminase / 5-amino-6-(5-phosphoribosylamino)uracil reductase: ribD.
  D-Ribulose 5-phosphate <=> L-3,4-Dihydroxybutan-2-one 4-phosphate. D-Ribulose 5-phosphate <=> L-3,4-Dihydroxybutan-2-one 4-phosphate + Formate (R07281, EC 4.1.99.12). Catalysed by 3,4-dihydroxy 2-butanone 4-phosphate synthase: ribB (ENC22_23495); 3,4-dihydroxy 2-butanone 4-phosphate synthase / GTP cyclohydrolase II: ribB.
  Riboflavin <=> FMN. ATP + Riboflavin <=> ADP + FMN (R00549, EC 2.7.1.26). Catalysed by riboflavin kinase / FMN adenylyltransferase: ENC22_25535.
  FMN <=> FAD. ATP + FMN <=> Diphosphate + FAD (R00161, EC 2.7.7.2). Catalysed by riboflavin kinase / FMN adenylyltransferase: ENC22_25535.
  Demethylmenaquinol <=> Menaquinol. Demethylmenaquinol + S-Adenosyl-L-methionine <=> Menaquinol + S-Adenosyl-L-homocysteine (R09736, EC 2.1.1.163). Catalysed by demethylmenaquinone methyltransferase / 2-methoxy-6-polyprenyl-1,4-benzoquinol methylase: ubiE (ENC22_25245).
  2-Polyprenyl-6-hydroxyphenol <=> 2-Polyprenyl-6-methoxyphenol. 2-Polyprenyl-6-hydroxyphenol + S-Adenosyl-L-methionine <=> 2-Polyprenyl-6-methoxyphenol + S-Adenosyl-L-homocysteine (R08769, EC 2.1.1.222). Catalysed by 2-polyprenyl-6-hydroxyphenyl methylase / 3-demethylubiquinone-9 3-methyltransferase: ubiG (ENC22_19380).
  2-Methoxy-6-all-trans-polyprenyl-1,4-benzoquinol <=> 5-Methoxy-2-methyl-3-(all-trans-polyprenyl)benzene-1,4-diol. S-Adenosyl-L-methionine + 2-Methoxy-6-all-trans-polyprenyl-1,4-benzoquinol <=> S-Adenosyl-L-homocysteine + 5-Methoxy-2-methyl-3-(all-trans-polyprenyl)benzene-1,4-diol (R09737, EC 2.1.1.201). Catalysed by demethylmenaquinone methyltransferase / 2-methoxy-6-polyprenyl-1,4-benzoquinol methylase: ubiE.
  3-Demethylubiquinol <=> Ubiquinol. S-Adenosyl-L-methionine + 3-Demethylubiquinol <=> S-Adenosyl-L-homocysteine + Ubiquinol (R12657, EC 2.1.1.64). Catalysed by 2-polyprenyl-6-hydroxyphenyl methylase / 3-demethylubiquinone-9 3-methyltransferase: ubiG.
  D-Xylulose <=> D-Xylulose 5-phosphate. ATP + D-Xylulose <=> ADP + D-Xylulose 5-phosphate (R01639, EC 2.7.1.17). Catalysed by xylulokinase: xylB (ENC22_15755).
  L-Homocysteine <=> L-Methionine. 5-Methyltetrahydropteroyltri-L-glutamate + L-Homocysteine <=> Tetrahydropteroyltri-L-glutamate + L-Methionine (R04405, EC 2.1.1.14). Catalysed by 5-methyltetrahydropteroyltriglutamate--homocysteine methyltransferase: ENC22_24815.
  Cob(II)yrinate a,c diamide <=> Adenosyl cobyrinate a,c diamide. 2 ATP + 2 Cob(II)yrinate a,c diamide + [Reduced NADPH---hemoprotein reductase] <=> 2 Triphosphate + 2 Adenosyl cobyrinate a,c diamide + [Oxidized NADPH---hemoprotein reductase] (R12184, EC 2.5.1.17). Catalysed by cob(I)alamin adenosyltransferase: cobO (ENC22_28380).
  Dimethylbenzimidazole <=> N1-(5-Phospho-alpha-D-ribosyl)-5,6-dimethylbenzimidazole. Nicotinate D-ribonucleotide + Dimethylbenzimidazole <=> Nicotinate + N1-(5-Phospho-alpha-D-ribosyl)-5,6-dimethylbenzimidazole + H+ (R04148, EC 2.4.2.21). Catalysed by nicotinate-nucleotide--dimethylbenzimidazole phosphoribosyltransferase: cobT (ENC22_04010).
  N1-(5-Phospho-alpha-D-ribosyl)-5,6-dimethylbenzimidazole <=> alpha-Ribazole. N1-(5-Phospho-alpha-D-ribosyl)-5,6-dimethylbenzimidazole + H2O <=> alpha-Ribazole + Orthophosphate (R04594, EC 3.1.3.73). Catalysed by alpha-ribazole phosphatase: cobC (ENC22_04020).
  5-Carboxy-2-pentenoyl-CoA <=> (3S)-3-Hydroxyadipyl-CoA. 5-Carboxy-2-pentenoyl-CoA + H2O <=> (3S)-3-Hydroxyadipyl-CoA (R06942, EC 4.2.1.17). Catalysed by 3-hydroxyacyl-CoA dehydrogenase / enoyl-CoA hydratase / 3-hydroxybutyryl-CoA epimerase: ENC22_15285, ENC22_20465; 3-hydroxyacyl-CoA dehydrogenase / enoyl-CoA hydratase / 3-hydroxybutyryl-CoA epimerase / enoyl-CoA isomerase: fadB.
  (3S)-3-Hydroxyadipyl-CoA <=> 3-Oxoadipyl-CoA. (3S)-3-Hydroxyadipyl-CoA + NAD+ <=> 3-Oxoadipyl-CoA + NADH + H+ (R06941, EC 1.1.1.35). Catalysed by 3-hydroxyacyl-CoA dehydrogenase / enoyl-CoA hydratase / 3-hydroxybutyryl-CoA epimerase: ENC22_15285, ENC22_20465; 3-hydroxyacyl-CoA dehydrogenase / enoyl-CoA hydratase / 3-hydroxybutyryl-CoA epimerase / enoyl-CoA isomerase: fadB.
  3-Oxoadipyl-CoA <=> Succinyl-CoA. Succinyl-CoA + Acetyl-CoA <=> CoA + 3-Oxoadipyl-CoA (R00829, EC 2.3.1.16). Catalysed by acetyl-CoA acyltransferase: fadA.
  D-Mannose 6-phosphate <=> D-Mannose 1-phosphate (R01818, EC 5.4.2.8). Catalysed by phosphomannomutase / phosphoglucomutase: ENC22_04255.
  D-Glyceraldehyde 3-phosphate + Pyruvate <=> 1-Deoxy-D-xylulose 5-phosphate. Pyruvate + D-Glyceraldehyde 3-phosphate <=> 1-Deoxy-D-xylulose 5-phosphate + CO2 (R05636, EC 2.2.1.7). Catalysed by 1-deoxy-D-xylulose-5-phosphate synthase: ENC22_04640.
  2-C-Methyl-D-erythritol 4-phosphate <=> 4-(Cytidine 5'-diphospho)-2-C-methyl-D-erythritol. 2-C-Methyl-D-erythritol 4-phosphate + CTP <=> 4-(Cytidine 5'-diphospho)-2-C-methyl-D-erythritol + Diphosphate (R05633, EC 2.7.7.60). Catalysed by 2-C-methyl-D-erythritol 4-phosphate cytidylyltransferase: ENC22_21415.
  2-Phospho-4-(cytidine 5'-diphospho)-2-C-methyl-D-erythritol <=> 2-C-Methyl-D-erythritol 2,4-cyclodiphosphate. 2-Phospho-4-(cytidine 5'-diphospho)-2-C-methyl-D-erythritol <=> 2-C-Methyl-D-erythritol 2,4-cyclodiphosphate + CMP (R05637, EC 4.6.1.12). Catalysed by 2-C-methyl-D-erythritol 2,4-cyclodiphosphate synthase: ENC22_21410.
  Oxaloacetate <=> L-Aspartate. L-Aspartate + 2-Oxoglutarate <=> Oxaloacetate + L-Glutamate (R00355, EC 2.6.1.1). Catalysed by aspartate aminotransferase: ENC22_08025; aspartate aminotransferase: ENC22_17700.
  Pyruvate <=> L-Alanine. L-Alanine + 2-Oxoglutarate <=> Pyruvate + L-Glutamate (R00258, EC 2.6.1.2). Catalysed by alanine-synthesizing transaminase: ENC22_10455.
  Sirohydrochlorin <=> Siroheme. Siroheme + 2 H+ <=> Fe2+ + Sirohydrochlorin (R02864, EC 4.99.1.4). Catalysed by uroporphyrin-III C-methyltransferase / precorrin-2 dehydrogenase / sirohydrochlorin ferrochelatase: cobA.
  N-Acetyl-L-citrulline <=> L-Citrulline. N-Acetyl-L-citrulline + H2O <=> Acetate + L-Citrulline (R09107, EC 3.5.1.16). Catalysed by acetylornithine deacetylase: ENC22_04270.
  Anthraniloyl-CoA <=> 2-Methylquinolin-4-ol. Anthraniloyl-CoA + 2 Malonyl-CoA <=> 2-Methylquinolin-4-ol + 3 CO2 + 3 CoA (R12049, EC 2.3.1.-). Catalysed by acyl carrier protein: ENC22_26575.
  Indoleglycerol phosphate <=> Indole. Indoleglycerol phosphate <=> Indole + D-Glyceraldehyde 3-phosphate (R02340, EC 4.2.1.20). Catalysed by tryptophan synthase alpha chain: ENC22_11080, ENC22_30255; tryptophan synthase beta chain: trpB.
  3-Methyl-2-oxobutanoic acid <=> 2-Dehydropantoate. 5,10-Methylenetetrahydrofolate + 3-Methyl-2-oxobutanoic acid + H2O <=> Tetrahydrofolate + 2-Dehydropantoate (R01226, EC 2.1.2.11). Catalysed by 3-methyl-2-oxobutanoate hydroxymethyltransferase: panB (ENC22_03310), panB (ENC22_27095).
  D-4'-Phosphopantothenate <=> (R)-4'-Phosphopantothenoyl-L-cysteine. CTP + D-4'-Phosphopantothenate + L-Cysteine <=> CMP + Diphosphate + (R)-4'-Phosphopantothenoyl-L-cysteine (R04231, EC 6.3.2.5). Catalysed by phosphopantothenoylcysteine decarboxylase / phosphopantothenate---cysteine ligase: coaBC (ENC22_04245).
  (R)-4'-Phosphopantothenoyl-L-cysteine <=> Pantetheine 4'-phosphate. (R)-4'-Phosphopantothenoyl-L-cysteine <=> Pantetheine 4'-phosphate + CO2 (R03269, EC 4.1.1.36). Catalysed by phosphopantothenoylcysteine decarboxylase / phosphopantothenate---cysteine ligase: coaBC.
  Phosphoenolpyruvate + D-Erythrose 4-phosphate <=> 2-Dehydro-3-deoxy-D-arabino-heptonate 7-phosphate. Phosphoenolpyruvate + D-Erythrose 4-phosphate + H2O <=> 2-Dehydro-3-deoxy-D-arabino-heptonate 7-phosphate + Orthophosphate (R01826, EC 2.5.1.54). Catalysed by 3-deoxy-7-phosphoheptulonate synthase: ENC22_11400, ENC22_26245.
  3-Dehydroquinate <=> 3-Dehydroshikimate. 3-Dehydroquinate <=> 3-Dehydroshikimate + H2O (R03084, EC 4.2.1.10). Catalysed by 3-dehydroquinate dehydratase II: aroQ (ENC22_25850).
  Shikimate <=> Shikimate 3-phosphate. ATP + Shikimate <=> ADP + Shikimate 3-phosphate (R02412, EC 2.7.1.71). Catalysed by shikimate kinase: aroK (ENC22_25685).
  Acetate <=> Acetyl-CoA. ATP + Acetate + CoA <=> AMP + Diphosphate + Acetyl-CoA (R00235, EC 6.2.1.1). Catalysed by acetyl-CoA synthetase: acs (ENC22_07625), acs (ENC22_08860).
  L-Gulono-1,4-lactone <=> L-xylo-Hexulonolactone. L-Gulono-1,4-lactone + Oxygen <=> L-xylo-Hexulonolactone + Hydrogen peroxide (R03184, EC 1.1.3.8). Catalysed by L-gulonolactone oxidase: ENC22_09430.
  5,10-Methylenetetrahydrofolate <=> 5-Methyltetrahydrofolate. 5-Methyltetrahydrofolate + NAD+ <=> 5,10-Methylenetetrahydrofolate + NADH + H+ (R07168, EC 1.5.1.54). Catalysed by methylenetetrahydrofolate reductase (NADH): metF (ENC22_22910).
  L-4-Hydroxyphenylglycine + L-Arginine + L-Serine <=> Nocardicin G. 5 ATP + 3 L-4-Hydroxyphenylglycine + L-Arginine + L-Serine + H2O <=> 5 AMP + 5 Diphosphate + Nocardicin G + L-4-Hydroxyphenylglycyl-L-arginine (R10880). Catalysed by MbtH protein: ENC22_13305.
  Thiamin monophosphate <=> Thiamine. Thiamin monophosphate + H2O <=> Thiamine + Orthophosphate (R02135, EC 3.1.3.1, 3.1.3.100). Catalysed by alkaline phosphatase: ENC22_04840; ribosome biogenesis GTPase / thiamine phosphate phosphatase: rsgA (ENC22_06175).
  L-Tryptophan <=> Tryptamine. L-Tryptophan <=> Tryptamine + CO2 (R00685, EC 4.1.1.105, 4.1.1.28). Catalysed by aromatic-L-amino-acid/L-tryptophan decarboxylase: ENC22_05290.
  Carbamoyl phosphate <=> N-Carbamoyl-L-aspartate. Carbamoyl phosphate + L-Aspartate <=> Orthophosphate + N-Carbamoyl-L-aspartate (R01397, EC 2.1.3.2). Catalysed by aspartate carbamoyltransferase catalytic subunit: ENC22_02320.
  L-Threonine <=> 2-Oxobutanoate. L-Threonine <=> 2-Oxobutanoate + Ammonia (R00996, EC 4.3.1.19). Catalysed by threonine dehydratase: ENC22_20005, ilvA (ENC22_25330); L-serine/L-threonine ammonia-lyase: ENC22_16310.
  (Gal)1 (GlcNAc)2 (S)1 <=> (Gal)1 (GlcNAc)1 (S)1. G13074 + H2O <=> G01391 + N-Acetyl-D-glucosamine (R07809, EC 3.2.1.52). Catalysed by hexosaminidase: ENC22_08905.
  (Gal)1 (GlcNAc)2 (S)2 <=> (Gal)1 (GlcNAc)1 (S)1. G13073 + H2O <=> G01391 + N-Acetyl-D-glucosamine 6-sulfate (R07810, EC 3.2.1.52). Catalysed by hexosaminidase: ENC22_08905.
  L-Serine <=> O-Acetyl-L-serine. L-Serine + Acetyl-CoA <=> O-Acetyl-L-serine + CoA (R00586, EC 2.3.1.30). Catalysed by serine O-acetyltransferase: ENC22_26610.
  dTDP <=> dTTP. ATP + dTDP <=> ADP + dTTP (R02093, EC 2.7.4.6). Catalysed by nucleoside-diphosphate kinase: ENC22_19795.
  L-Tyrosine <=> Tyramine. L-Tyrosine <=> Tyramine + CO2 (R00736, EC 4.1.1.28). Catalysed by aromatic-L-amino-acid/L-tryptophan decarboxylase: ENC22_05290.
  (2R)-3-Sulfolactate <=> 3-Sulfopyruvate. (2R)-3-Sulfolactate + NAD+ <=> 3-Sulfopyruvate + NADH + H+ (R07136, EC 1.1.1.37). Catalysed by malate dehydrogenase: ENC22_20935.
  L-Aspartate <=> beta-Alanine. L-Aspartate <=> beta-Alanine + CO2 (R00489, EC 4.1.1.15). Catalysed by glutamate decarboxylase: panP (ENC22_04130).
  L-Serine <=> Pyruvate. L-Serine <=> Pyruvate + Ammonia (R00220, EC 4.3.1.17, 4.3.1.19). Catalysed by L-serine dehydratase: ENC22_13105; threonine dehydratase: ENC22_20005, ilvA; L-serine/L-threonine ammonia-lyase: ENC22_16310.
  8-Amino-7-(carboxyamino)nonanoate <=> Dethiobiotin. 8-Amino-7-(carboxyamino)nonanoate + ATP <=> Dethiobiotin + ADP + Orthophosphate (R12934, EC 6.3.3.3). Catalysed by dethiobiotin synthetase: bioD.
  L-Glutamate + L-Cysteine <=> gamma-L-Glutamyl-L-cysteine. ATP + L-Glutamate + L-Cysteine <=> ADP + Orthophosphate + gamma-L-Glutamyl-L-cysteine (R00894, EC 6.3.2.2). Catalysed by glutamate---cysteine ligase: ENC22_28040.
  L-Histidine <=> Hercynine. L-Histidine + 3 S-Adenosyl-L-methionine + H+ <=> Hercynine + 3 S-Adenosyl-L-homocysteine (R01169, EC 2.1.1.44). Catalysed by L-histidine Nalpha-methyltransferase: egtD (ENC22_27580).
  UDP-2-acetamido-2-deoxy-alpha-D-ribo-hex-3-uluronate <=> UDP-2-acetamido-3-amino-2,3-dideoxy-alpha-D-glucuronate. UDP-2-acetamido-2-deoxy-alpha-D-ribo-hex-3-uluronate + L-Glutamate <=> UDP-2-acetamido-3-amino-2,3-dideoxy-alpha-D-glucuronate + 2-Oxoglutarate (R10141, EC 2.6.1.98). Catalysed by UDP-2-acetamido-2-deoxy-ribo-hexuluronate aminotransferase: ENC22_10785.
  GDP-mannose <=> GDP-4-dehydro-6-deoxy-D-mannose. GDP-mannose <=> GDP-4-dehydro-6-deoxy-D-mannose + H2O (R00888, EC 4.2.1.47). Catalysed by GDPmannose 4,6-dehydratase: gmd (ENC22_10935).
  UDP <=> UTP. ATP + UDP <=> ADP + UTP (R00156, EC 2.7.4.6). Catalysed by nucleoside-diphosphate kinase: ENC22_19795.
  CTP <=> CDP. ATP + CDP <=> ADP + CTP (R00570, EC 2.7.4.6). Catalysed by nucleoside-diphosphate kinase: ENC22_19795.
  D-Arabinose 5-phosphate <=> 3-Deoxy-D-manno-octulosonate 8-phosphate. 3-Deoxy-D-manno-octulosonate 8-phosphate + Orthophosphate <=> Phosphoenolpyruvate + D-Arabinose 5-phosphate + H2O (R03254, EC 2.5.1.55). Catalysed by 2-dehydro-3-deoxyphosphooctonate aldolase (KDO 8-P synthase): kdsA (ENC22_21455).
  5-Hydroxy-L-tryptophan <=> Serotonin. 5-Hydroxy-L-tryptophan <=> Serotonin + CO2 (R02701, EC 4.1.1.28). Catalysed by aromatic-L-amino-acid/L-tryptophan decarboxylase: ENC22_05290.
  3,4-Dihydroxy-L-phenylalanine <=> Dopamine. 3,4-Dihydroxy-L-phenylalanine <=> Dopamine + CO2 (R02080, EC 4.1.1.28). Catalysed by aromatic-L-amino-acid/L-tryptophan decarboxylase: ENC22_05290.
  (S)-Malate <=> Pyruvate + CO2. (S)-Malate + NADP+ <=> Pyruvate + CO2 + NADPH + H+ (R00216, EC 1.1.1.40). Catalysed by malate dehydrogenase (oxaloacetate-decarboxylating)(NADP+): ENC22_25720.
  Sulfate <=> Adenylyl sulfate. ATP + Sulfate <=> Diphosphate + Adenylyl sulfate (R00529, EC 2.7.7.4). Catalysed by sulfate adenylyltransferase subunit 1: cysN (ENC22_06390); sulfate adenylyltransferase subunit 2: cysD (ENC22_06395).
  Adenylyl sulfate <=> 3'-Phosphoadenylyl sulfate. ATP + Adenylyl sulfate <=> ADP + 3'-Phosphoadenylyl sulfate (R00509, EC 2.7.1.25). Catalysed by adenylylsulfate kinase: cysC (ENC22_17945), cysC (ENC22_26600).
  sn-Glycerol 3-phosphate <=> 1-Acyl-sn-glycerol 3-phosphate. sn-Glycerol 3-phosphate + Acyl-CoA <=> 1-Acyl-sn-glycerol 3-phosphate + CoA (R00851, EC 2.3.1.15). Catalysed by glycerol-3-phosphate O-acyltransferase: plsB (ENC22_07575).
  1-Acyl-sn-glycerol 3-phosphate <=> Phosphatidate. Phosphatidate + CoA <=> 1-Acyl-sn-glycerol 3-phosphate + Acyl-CoA (R02241, EC 2.3.1.51). Catalysed by TAG lipase / steryl ester hydrolase / phospholipase A2 / LPA acyltransferase: ENC22_18335.
  7-Chloro-L-tryptophan <=> Monodechloroaminopyrrolnitrin. 7-Chloro-L-tryptophan + Oxygen <=> Monodechloroaminopyrrolnitrin + CO2 + 2 H2O (R11105). Catalysed by monodechloroaminopyrrolnitrin synthase: ENC22_05285.
  3-(Methylthio)propanoyl-CoA <=> 3-(Methylthio)acryloyl-CoA. 3-(Methylthio)propanoyl-CoA + Acceptor <=> 3-(Methylthio)acryloyl-CoA + Reduced acceptor (R11130, EC 1.3.99.41). Catalysed by 3-(methylsulfanyl)propanoyl-CoA dehydrogenase: ENC22_06310, ENC22_22205.
  N-Acetylmuramate <=> N-Acetylmuramic acid alpha-1-phosphate. N-Acetylmuramate + ATP <=> N-Acetylmuramic acid alpha-1-phosphate + ADP (R11024, EC 2.7.1.221). Catalysed by N-acetylmuramate 1-kinase: ENC22_26325.
  Chorismate <=> Prephenate (R01715, EC 5.4.99.5). Catalysed by chorismate mutase / prephenate dehydratase: pheA (ENC22_07980).
  Prephenate <=> Phenylpyruvate. Prephenate <=> Phenylpyruvate + H2O + CO2 (R01373, EC 4.2.1.51). Catalysed by prephenate dehydratase: ENC22_26265; chorismate mutase / prephenate dehydratase: pheA.
  Phenylpyruvate <=> L-Phenylalanine. L-Phenylalanine + 2-Oxoglutarate <=> Phenylpyruvate + L-Glutamate (R00694, EC 2.6.1.1). Catalysed by aspartate aminotransferase: ENC22_08025; aspartate aminotransferase: ENC22_17700.
  L-Glutamate <=> 4-Aminobutanoate. L-Glutamate <=> 4-Aminobutanoate + CO2 (R00261, EC 4.1.1.15). Catalysed by glutamate decarboxylase: panP.
  Pectate <=> Digalacturonate. Pectate + H2O <=> Digalacturonate + Pectate (R02360, EC 3.2.1.15). Catalysed by polygalacturonase: ENC22_15725.
  Choline phosphate <=> CDP-choline. CTP + Choline phosphate <=> Diphosphate + CDP-choline (R01890, EC 2.7.7.15). Catalysed by choline-phosphate cytidylyltransferase: ENC22_06705.
  Siroheme <=> 12,18-Didecarboxysiroheme. Siroheme <=> 12,18-Didecarboxysiroheme + 2 CO2 (R12000, EC 4.1.1.111). Catalysed by siroheme decarboxylase: ENC22_19630.
  L-Ornithine <=> D-Ornithine (R00672, EC 5.1.1.10). Catalysed by amino-acid racemase: ENC22_01820.
  L-Arogenate <=> L-Phenylalanine. L-Arogenate <=> L-Phenylalanine + H2O + CO2 (R00691, EC 4.2.1.51). Catalysed by prephenate dehydratase: ENC22_26265; chorismate mutase / prephenate dehydratase: pheA.
  N,N'-Diacetyllegionaminate <=> CMP-N,N'-diacetyllegionaminate. CTP + N,N'-Diacetyllegionaminate <=> CMP-N,N'-diacetyllegionaminate + Diphosphate (R10182, EC 2.7.7.82). Catalysed by CMP-N,N'-diacetyllegionaminic acid synthase: ENC22_10840.
  Nitrate <=> Nitrite. Nitrate + Hydroquinone <=> Nitrite + Quinone + H2O (R09497, EC 1.7.5.1). Catalysed by nitrate reductase / nitrite oxidoreductase, alpha subunit: ENC22_11980; nitrate reductase / nitrite oxidoreductase, beta subunit: narH; nitrate reductase gamma subunit: narI.
  Starch <=> D-Glucose 1-phosphate. Starch + Orthophosphate <=> Amylose + D-Glucose 1-phosphate (R02111, EC 2.4.1.1). Catalysed by pullulanase: pulA (ENC22_01180).
  D-Glucose 1-phosphate <=> D-Glucose 6-phosphate (R08639, EC 5.4.2.2). Catalysed by phosphomannomutase / phosphoglucomutase: ENC22_04255.
  Hexadecanoic acid <=> Palmitoyl-CoA. ATP + Hexadecanoic acid + CoA <=> AMP + Palmitoyl-CoA + Diphosphate (R01280, EC 6.2.1.3). Catalysed by long-chain-fatty-acid---CoA ligase: ENC22_08435, ENC22_18365, ENC22_19970, ENC22_26585.
  D-Ribose 5-phosphate <=> 5-Phospho-alpha-D-ribose 1-diphosphate. ATP + D-Ribose 5-phosphate <=> AMP + 5-Phospho-alpha-D-ribose 1-diphosphate (R01049, EC 2.7.6.1). Catalysed by ribose-phosphate pyrophosphokinase: ENC22_03770, ENC22_22080, ENC22_22970.
  2-Oxoadipate <=> Glutaryl-CoA. 2-Oxoadipate + CoA + NAD+ <=> Glutaryl-CoA + CO2 + NADH + H+ (R01933, EC 1.2.1.-). Catalysed by dihydrolipoyl dehydrogenase: ENC22_00720, lpdA; 2-oxoglutarate dehydrogenase E2 component (dihydrolipoamide succinyltransferase): odhB.
  3-Oxostearoyl-[acp] <=> (3R)-3-Hydroxyoctadecanoyl-[acyl-carrier protein]. 3-Oxostearoyl-[acp] + NADPH + H+ <=> (3R)-3-Hydroxyoctadecanoyl-[acyl-carrier protein] + NADP+ (R07763, EC 1.1.1.100). Catalysed by 3-oxoacyl-[acyl-carrier protein] reductase: ENC22_07305, ENC22_09715, ENC22_16145.
  (3R)-3-Hydroxyoctadecanoyl-[acyl-carrier protein] <=> (2E)-Octadecenoyl-[acp]. (3R)-3-Hydroxyoctadecanoyl-[acyl-carrier protein] <=> (2E)-Octadecenoyl-[acp] + H2O (R07764, EC 2.3.1.-, 4.2.1.-). Catalysed by 3-hydroxyacyl-[acyl-carrier-protein] dehydratase: fabZ.
  Retinol <=> Retinal. Retinol + NAD+ <=> Retinal + NADH + H+ (R02124, EC 1.1.1.1). Catalysed by alcohol dehydrogenase: ENC22_07705; S-(hydroxymethyl)glutathione dehydrogenase / alcohol dehydrogenase: ENC22_23225.
  CoA <=> Acyl-carrier protein. CoA + Apo-[acyl-carrier protein] <=> Adenosine 3',5'-bisphosphate + Acyl-carrier protein (R01625, EC 2.7.8.7, 2.7.8.-). Catalysed by enterobactin synthetase component D / holo-[acyl-carrier protein] synthase: ENC22_23865; 4'-phosphopantetheinyl transferase: ENC22_22285, ENC22_26000.
  Pantetheine 4'-phosphate <=> Dephospho-CoA. Dephospho-CoA + H2O <=> Pantetheine 4'-phosphate + AMP (R03036, EC 3.6.1.9). Catalysed by nucleoside triphosphate diphosphatase: ENC22_21705.
  (S)-3-Hydroxybutanoyl-CoA <=> (R)-3-Hydroxybutanoyl-CoA (R03276, EC 5.1.2.3). Catalysed by 3-hydroxyacyl-CoA dehydrogenase / enoyl-CoA hydratase / 3-hydroxybutyryl-CoA epimerase: ENC22_15285, ENC22_20465; 3-hydroxyacyl-CoA dehydrogenase / enoyl-CoA hydratase / 3-hydroxybutyryl-CoA epimerase / enoyl-CoA isomerase: fadB.
  Propanoyl-CoA <=> Propanoyl phosphate. Propanoyl-CoA + Orthophosphate <=> Propanoyl phosphate + CoA (R00921, EC 2.3.1.8). Catalysed by phosphate acetyltransferase: ENC22_19750.
  Propanoyl-CoA <=> 2-Methylacetoacetyl-CoA. Propanoyl-CoA + Acetyl-CoA <=> CoA + 2-Methylacetoacetyl-CoA (R00927, EC 2.3.1.16). Catalysed by acetyl-CoA acyltransferase: fadA.
  Propanoyl-CoA <=> Enzyme N6-(S-propyldihydrolipoyl)lysine. Propanoyl-CoA + Enzyme N6-(dihydrolipoyl)lysine <=> CoA + Enzyme N6-(S-propyldihydrolipoyl)lysine (R10998, EC 2.3.1.168). Catalysed by 2-oxoisovalerate dehydrogenase E2 component (dihydrolipoyl transacylase): ENC22_13860.
  Fumarate <=> L-Aspartate. L-Aspartate <=> Fumarate + Ammonia (R00490, EC 4.3.1.1). Catalysed by aspartate ammonia-lyase: aspA (ENC22_21570).
  L-Glutamate <=> L-Glutamine. L-Glutamine + H2O <=> L-Glutamate + Ammonia (R00256, EC 3.5.1.2, 6.3.5.5). Catalysed by glutaminase: ENC22_30380; carbamoyl-phosphate synthase large subunit: ENC22_24630; carbamoyl-phosphate synthase small subunit: ENC22_24635.
  2-Oxoglutarate <=> L-Glutamate. 2 L-Glutamate + NADP+ <=> L-Glutamine + 2-Oxoglutarate + NADPH + H+ (R00114, EC 1.4.1.13). Catalysed by glutamate synthase (NADPH) large chain: ENC22_25670; glutamate synthase (NADPH) small chain: ENC22_25665.
  L-Glutamate <=> (S)-1-Pyrroline-5-carboxylate. (S)-1-Pyrroline-5-carboxylate + NAD+ + 2 H2O <=> L-Glutamate + NADH + H+ (R00707, EC 1.2.1.88). Catalysed by RHH-type transcriptional regulator, proline utilization regulon repressor / proline dehydrogenase / delta 1-pyrroline-5-carboxylate dehydrogenase: putA.
  2-Oxoglutarate <=> L-Glutamate. L-Glutamate + NAD+ + H2O <=> 2-Oxoglutarate + Ammonia + NADH + H+ (R00243, EC 1.4.1.2). Catalysed by glutamate dehydrogenase: ENC22_08980.
  Glyoxylate <=> Glycolate. Glycolate + NADP+ <=> Glyoxylate + NADPH + H+ (R00465, EC 1.1.1.79). Catalysed by glyoxylate/hydroxypyruvate reductase: ENC22_29660.
  (4R)-4-Hydroxy-2-oxoglutarate <=> L-erythro-4-Hydroxyglutamate. L-erythro-4-Hydroxyglutamate + 2-Oxoglutarate <=> (4R)-4-Hydroxy-2-oxoglutarate + L-Glutamate (R05052, EC 2.6.1.1). Catalysed by aspartate aminotransferase: ENC22_08025; aspartate aminotransferase: ENC22_17700.
